fluoroacetate and fluorothreonine biosynthesis in an organism or community that the file does not name
Subsystem of filtered-Reactions.tbl (DriesClose/Validation-PaRMMoSaHN), a genome-scale metabolic model of an organism or community that the file does not name. It holds 11 reactions and 2 genes.

- Phosphate + Adenosine <-> Adenine + Ribose 1-phosphate in the cytosol. Adenosine:phosphate alpha-D-ribosyltransferase (EC 2.4.2.1), encoded by MAHDIM_05750.
- Phosphate + Deoxyadenosine <-> Adenine + deoxyribose-1-phosphate in the cytosol. Deoxyadenosine:orthophosphate ribosyltransferase (EC 2.4.2.1), encoded by MAHDIM_05750.
- Phosphate + Deoxyguanosine <-> Guanine + deoxyribose-1-phosphate in the cytosol. Deoxyguanosine:orthophosphate ribosyltransferase (EC 2.4.2.2, 2.4.2.4), encoded by MAHDIM_05750 or MAHDIM_07850.
- Phosphate + Guanosine <-> Ribose 1-phosphate + Guanine in the cytosol. guanosine:phosphate alpha-D-ribosyltransferase (EC 2.4.2.1), encoded by MAHDIM_05750.
- Phosphate + Inosine <-> Ribose 1-phosphate + HYXN in the cytosol. inosine:phosphate alpha-D-ribosyltransferase (EC 2.4.2.1), encoded by MAHDIM_05750.
- Phosphate + Deoxyinosine <-> HYXN + deoxyribose-1-phosphate in the cytosol. Deoxyinosine:orthophosphate ribosyltransferase (EC 2.4.2.2, 2.4.2.4), encoded by MAHDIM_05750 or MAHDIM_07850.
- Phosphate + Deoxyuridine <-> Uracil + deoxyribose-1-phosphate in the cytosol. deoxyuridine:orthophosphate 2-deoxy-D-ribosyltransferase (EC 2.4.2.2, 2.4.2.4), encoded by MAHDIM_05750 or MAHDIM_07850.
- Phosphate + Nebularine <-> Ribose 1-phosphate + Purine in the cytosol. purine-nucleoside:phosphate ribosyltransferase (EC 2.4.2.1), encoded by MAHDIM_05750.
- Phosphate + N-Ribosylnicotinamide -> H+ + Ribose 1-phosphate + Nicotinamide in the cytosol. N-Ribosylnicotinamide:orthophosphate ribosyltransferase (EC 2.4.2.1), encoded by MAHDIM_05750.
- Phosphate + Nicotinate D-ribonucleoside -> H+ + Ribose 1-phosphate + Niacin in the cytosol. Nicotinate D-ribonucleoside:orthophosphate ribosyltransferase (EC 2.4.2.1), encoded by MAHDIM_05750.
- Phosphate + Xanthosine -> Ribose 1-phosphate + XAN in the cytosol. Xanthosine:orthophosphate ribosyltransferase (EC 2.4.2.1), encoded by MAHDIM_05750.

Genes: MAHDIM_05750, MAHDIM_07850